A KEGG organism pathway
Organism: Helicobacter pylori Aklavik117 (Prokaryotes > Bacteria > Campylobacterota > Helicobacter)
The steps and any description are KEGG's general ones. This genome's genes are matched to them by orthology.

## Reactions
- L-Leucine <=> 4-Methyl-2-oxopentanoate. L-Leucine + 2-Oxoglutarate <=> 4-Methyl-2-oxopentanoate + L-Glutamate (R01090, EC 2.6.1.42). Catalysed by branched-chain amino acid aminotransferase: HPAKL117_07045.
- Acetyl-CoA <=> Acetoacetyl-CoA. 2 Acetyl-CoA <=> CoA + Acetoacetyl-CoA (R00238, EC 2.3.1.9). Catalysed by acetyl-CoA C-acetyltransferase: HPAKL117_03260.
- Acetoacetate <=> Acetoacetyl-CoA. Succinyl-CoA + Acetoacetate <=> Succinate + Acetoacetyl-CoA (R00410, EC 2.8.3.5). Catalysed by 3-oxoacid CoA-transferase subunit A: HPAKL117_03265; 3-oxoacid CoA-transferase subunit B: HPAKL117_03270.
- L-Valine <=> 3-Methyl-2-oxobutanoic acid. L-Valine + 2-Oxoglutarate <=> 3-Methyl-2-oxobutanoic acid + L-Glutamate (R01214, EC 2.6.1.42). Catalysed by branched-chain amino acid aminotransferase: HPAKL117_07045.
- L-Isoleucine <=> (S)-3-Methyl-2-oxopentanoic acid. L-Isoleucine + 2-Oxoglutarate <=> (S)-3-Methyl-2-oxopentanoic acid + L-Glutamate (R02199, EC 2.6.1.42). Catalysed by branched-chain amino acid aminotransferase: HPAKL117_07045.

Name of this pathway: Valine, leucine and isoleucine degradation - Helicobacter pylori Aklavik117
KEGG pathway hpya00280
Class: Metabolism > Amino acid metabolism
